Carnitine shuttle (peroxisomal) in Homo sapiens
Subsystem of ecModel_batch (SysBioChalmers/EnzymeConstrained_humanModels), a genome-scale metabolic model of Homo sapiens. It holds 18 reactions and 4 genes.

1. HMR_3027
   L-carnitine [cytosol] + malonyl-carnitin [peroxisome] -> L-carnitine [peroxisome] + malonyl-carnitin [cytosol]

2. (reversible) (HMR_3027_REV)
   L-carnitine [peroxisome] + malonyl-carnitin [cytosol] -> L-carnitine [cytosol] + malonyl-carnitin [peroxisome]

3. HMR_3033
   L-carnitine [cytosol] + L-octanoylcarnitine [peroxisome] -> L-carnitine [peroxisome] + L-octanoylcarnitine [cytosol]
   Genes: SLC25A20

4. (reversible) (HMR_3033_REV)
   L-carnitine [peroxisome] + L-octanoylcarnitine [cytosol] -> L-carnitine [cytosol] + L-octanoylcarnitine [peroxisome]
   Genes: SLC25A20

5. HMR_3035
   L-carnitine [cytosol] + O-propanoylcarnitine [peroxisome] -> L-carnitine [peroxisome] + O-propanoylcarnitine [cytosol]
   Genes: SLC25A20

6. (reversible) (HMR_3035_REV)
   L-carnitine [peroxisome] + O-propanoylcarnitine [cytosol] -> L-carnitine [cytosol] + O-propanoylcarnitine [peroxisome]
   Genes: SLC25A20

7. (No1) (HMR_3029No1)
   L-carnitine [cytosol] + O-acetylcarnitine [peroxisome] + 7.215e-06 prot_P43155 [extracellular] -> L-carnitine [peroxisome] + O-acetylcarnitine [cytosol]
   Genes: CRAT

8. (reversible) (arm) (arm_HMR_3028_REV)
   L-carnitine + malonyl-CoA -> pmet_HMR_3028_REV  (peroxisome)
   Genes: CPT1A or CPT1B

9. (reversible) (No1) (HMR_3028_REVNo1)
   0.0057438 prot_P50416 [extracellular] + pmet_HMR_3028_REV [peroxisome] -> CoA [peroxisome] + malonyl-carnitin [peroxisome]
   Genes: CPT1A

10. (arm) (arm_HMR_3028)
   CoA + malonyl-carnitin -> pmet_HMR_3028  (peroxisome)
   Genes: CPT1A or CPT1B

11. (No1) (HMR_3028No1)
   0.0057438 prot_P50416 [extracellular] + pmet_HMR_3028 [peroxisome] -> L-carnitine [peroxisome] + malonyl-CoA [peroxisome]
   Genes: CPT1A

12. (reversible) (No1) (HMR_3029_REVNo1)
   L-carnitine [peroxisome] + O-acetylcarnitine [cytosol] + 7.215e-06 prot_P43155 [extracellular] -> L-carnitine [cytosol] + O-acetylcarnitine [peroxisome]
   Genes: CRAT

13. (No1) (HMR_3030No1)
   CoA [peroxisome] + O-acetylcarnitine [peroxisome] + 7.215e-06 prot_P43155 [extracellular] -> acetyl-CoA [peroxisome] + L-carnitine [peroxisome]
   Genes: CRAT

14. (reversible) (No1) (HMR_3030_REVNo1)
   acetyl-CoA [peroxisome] + L-carnitine [peroxisome] + 7.215e-06 prot_P43155 [extracellular] -> CoA [peroxisome] + O-acetylcarnitine [peroxisome]
   Genes: CRAT

15. (reversible) (No1) (HMR_3037_REVNo1)
   L-carnitine [peroxisome] + propanoyl-CoA [peroxisome] + 7.215e-06 prot_P43155 [extracellular] -> CoA [peroxisome] + O-propanoylcarnitine [peroxisome]
   Genes: CRAT

16. (No1) (HMR_3037No1)
   CoA [peroxisome] + O-propanoylcarnitine [peroxisome] + 7.215e-06 prot_P43155 [extracellular] -> L-carnitine [peroxisome] + propanoyl-CoA [peroxisome]
   Genes: CRAT

17. (No2) (HMR_3028No2)
   0.0057438 prot_Q92523 [extracellular] + pmet_HMR_3028 [peroxisome] -> L-carnitine [peroxisome] + malonyl-CoA [peroxisome]
   Genes: CPT1B

18. (reversible) (No2) (HMR_3028_REVNo2)
   0.0057438 prot_Q92523 [extracellular] + pmet_HMR_3028_REV [peroxisome] -> CoA [peroxisome] + malonyl-carnitin [peroxisome]
   Genes: CPT1B